Tetrahydrobiopterin metabolism in Salmonella enterica subsp enterica serovar Paratyphi A str GZ9A00052
Subsystem of AGORA2 Salmonella enterica subsp enterica serovar Paratyphi A str GZ9A00052, a genome-scale metabolic model of Salmonella enterica subsp enterica serovar Paratyphi A str GZ9A00052, version 2.01. It holds 3 reactions and 2 genes.

reaction | equation | compartment | EC | gene rule | PMID
6, 7-Dihydropteridine Reductase | 6,7-dihydrobiopterin + H+ + NADH -> NAD+ + 5,6,7,8-tetrahydrobiopterin | cytosol | 1.5.1.34 | GZSPA_RS16450 | -
GTP Cyclohydrolase I | GTP + H2O -> 7,8-dihydroneopterin 3-triphosphate(4-) + Formate + H+ | cytosol | 3.5.4.16 | 1072569.3.628_1.peg | -
NADPH:6, 7-Dihydropteridine Oxidoreductase Ec:1.5.1.34 | 6,7-dihydrobiopterin + H+ + NADPH -> NADP+ + 5,6,7,8-tetrahydrobiopterin | cytosol | - | GZSPA_RS16450 | -